Vitamin B12 metabolism in Salmonella enterica subsp enterica serovar Newport str CVM 35188
Subsystem of AGORA2 Salmonella enterica subsp enterica serovar Newport str CVM 35188, a genome-scale metabolic model of Salmonella enterica subsp enterica serovar Newport str CVM 35188, version 2.01. It holds 36 reactions and 30 genes.

reaction | equation | compartment | EC | gene rule | PMID
Cobinamide adenyltransferase | ATP + Cobinamide + proton ⇌ Adenosyl cobinamide + triphosphate(5-) | cytosol | 2.5.1.17 | SEEN188_RS37510 | -
Adenosyl cobinamide kinase | Adenosyl cobinamide + ATP → Adenosyl cobinamide phosphate + ADP + proton | cytosol | 2.7.1.156 | SEEN188_RS25035 or (WP_000951817.1 or SEEN188_RS30310) | -
Adenosyl cobinamide phosphate guanyltransferase | Adenosyl cobinamide phosphate + GTP + proton → Adenosine-GDP-cobinamide + Diphosphate | cytosol | 2.7.1.156 | 789646.3.244_35.peg | -
Adenosylcobalamin 5-phosphate synthase | Adenosine-GDP-cobinamide + N1-(alpha-D-ribosyl)-5,6-dimethylbenzimidazole → Adenosylcobalamin + GMP + proton | cytosol | 3.1.3.73 | 789646.3.243_37.peg | -
Adenosyl cobinamide kinase (GTP) | Adenosyl cobinamide + GTP → Adenosyl cobinamide phosphate + GDP + proton | cytosol | 2.7.1.156 | SEEN188_RS25035 or (WP_000951817.1 or SEEN188_RS30310) | -
NADH cobIIalamin oxidoreductase | 2 Cob(I)alamin + proton + Nicotinamide adenine dinucleotide ⇌ 2 Cob(II)alamin + Nicotinamide adenine dinucleotide - reduced | cytosol | 1.16.1.4 | SEEN188_RS25210 | -
precorrin-3B C17-methyltransferase | S-Adenosyl-L-methionine + cobalt-precorrin 3 → S-Adenosyl-L-homocysteine + cobalt-precorrin 4 | cytosol | 2.1.1.131 | 789646.3.253_9_24.peg or 789646.3.254_9.peg | -
S adenosyl L methionine precorrin 1 C methyltransferase | S-Adenosyl-L-methionine + Precorrin 1 ⇌ S-Adenosyl-L-homocysteine + dihydrosirohydrochlorin | cytosol | - | SEEN188_RS37890 | -
S adenosyl L methionine uroporphyrinogen III C methyltransferase | S-Adenosyl-L-methionine + Uroporphyrinogen III ⇌ S-Adenosyl-L-homocysteine + proton + Precorrin 1 | cytosol | - | SEEN188_RS37890 | -
precorrin-2 C20-methyltransferase | S-Adenosyl-L-methionine + dihydrosirohydrochlorin → S-Adenosyl-L-homocysteine + proton + Precorrin 3 A | cytosol | 2.1.1.130 | 789646.3.250.peg | -
sirohydrochlorin dehydrogenase (NAD) | dihydrosirohydrochlorin + Nicotinamide adenine dinucleotide → proton + Nicotinamide adenine dinucleotide - reduced + sirohydrochlorin | cytosol | 1.3.1.76, 2.1.1.107 | 789646.3.2989_1_2.peg or 789646.3.2989_1_2.peg | -
sirohydrochlorin cobaltochelatase, irreversible | Co2+ + sirohydrochlorin → cobalt-precorrin 2 + proton | cytosol | 4.99.1.3 | 789646.3.251_3.peg | -
sirohydrochlorin ferrochelatase | Fe2+ + sirohydrochlorin → 3 proton + Siroheme | cytosol | 2.1.1.107, 1.3.1.76, 4.99.1.4 | SEEN188_RS37890 or SEEN188_RS25070 | -
precorrin-4 C11-methyltransferase | S-Adenosyl-L-methionine + cobalt-precorrin 4 → S-Adenosyl-L-homocysteine + cobalt-precorrin 5 + proton | cytosol | 2.1.1.133 | - | -
precorrin-5 C1-methyltransferase | S-Adenosyl-L-methionine + cobalt-precorrin 5 + Water → Acetaldehyde + S-Adenosyl-L-homocysteine + cobalt-precorrin 6 + proton | cytosol | 2.1.1.- | - | -
precorrin-6A reductase | cobalt-precorrin 6 + proton + Nicotinamide adenine dinucleotide phosphate - reduced → cobalt-dihydro-precorrin 6 + Nicotinamide adenine dinucleotide phosphate | cytosol | 1.3.1.54 | 789646.3.252_15.peg | -
precorrin-6Y C5,15-methyltransferase (decarboxylating) | 2 S-Adenosyl-L-methionine + cobalt-dihydro-precorrin 6 → 2 S-Adenosyl-L-homocysteine + Carbon dioxide + cobalt-precorrin 8 + proton | cytosol | 2.1.1.132 | 789646.3.257_21.peg | -
precorrin-8X methylmutase | cobalt-precorrin 8 ⇌ Cobyrinate | cytosol | 5.4.1.2 | 789646.3.253_9_24.peg or 789646.3.259_24.peg | -
Cob(II)yrinate a,c-diamide synthase (glutamine-hydrolysing) | 2 ATP + Cobyrinate + 2 L-glutamine + Water → 2 ADP + Cob(II)yrinate a,c diamide + 2 L-glutamate + proton + Diphosphate | cytosol | 6.3.1.- | 789646.3.261_27.peg | -
cob(II)yrinic acid a,c-diamide reductase | 2 Cob(II)yrinate a,c diamide + Nicotinamide adenine dinucleotide - reduced → 2 Cob(I)yrinate a,c diamide + proton + Nicotinamide adenine dinucleotide | cytosol | 1.16.8.1 | - | -
cob(I)yrinic acid a,c-diamide adenosyltransferase | ATP + Cob(I)yrinate a,c diamide + proton → Adenosyl cobyrinate diamide + triphosphate(5-) | cytosol | 2.5.1.17 | 789646.3.276_31.peg or 789646.3.2906_31.peg | -
adenosylcobyric acid synthase (glutamine-hydrolysing) | Adenosyl cobyrinate diamide + 4 ATP + 4 L-glutamine + 4 Water → adenosyl-cobyric acid + 4 ADP + 4 L-glutamate + 4 proton + 4 hydrogenphosphate | cytosol | 6.3.5.10 | 789646.3.245.peg | -
adenosylcobinamide-phosphate synthase | adenosyl-cobyric acid + 1-Aminopropan-2-ol + ATP → Adenosyl cobinamide + ADP + proton + hydrogenphosphate | cytosol | 6.3.1.10 | 789646.3.2378.peg or 789646.3.244_35.peg | -
adenosylcobinamide-phosphate synthase | adenosyl-cobyric acid + D-1-Aminopropan-2-ol O-phosphate + ATP → Adenosyl cobinamide phosphate + ADP + proton + hydrogenphosphate | cytosol | 6.3.1.10 | 789646.3.260_33.peg | -
Precorrin-5 C1-methyltransferase, step 2 | S-Adenosyl-L-methionine + Cobalt-precorrin-5b → S-Adenosyl-L-homocysteine + cobalt-precorrin 6 | cytosol | - | 789646.3.258_13.peg | -
Oxygen Independent coproporphyrinogen-III oxidase | 2 S-Adenosyl-L-methionine + Coproporphyrinogen III → 2 Carbon dioxide + 2 5-Deoxyadenosine + 2 L-methionine + Protoporphyrinogen IX | cytosol | 1.3.99.22 | SEEN188_RS32765 | -
protoporphyrinogen oxidase (anaerobic) | 3 Fumarate + Protoporphyrinogen IX → Protoporphyrin + 3 Succinate | cytosol | 1.3.3.4 | SEEN188_RS28995 | -
L threonine kinase | ATP + L-threonine → ADP + proton + L-Threonine O-3-phosphate | cytosol | 2.7.1.177 | - | -
threonine-phosphate decarboxylase | proton + L-Threonine O-3-phosphate → D-1-Aminopropan-2-ol O-phosphate + Carbon dioxide | cytosol | 4.1.1.81 | 789646.3.3125.peg | -
precorrin-3B C17-methyltransferase | S-Adenosyl-L-methionine + Precorrin 3B → S-Adenosyl-L-homocysteine + 3 proton + Precorrin 4 | cytosol | 2.1.1.131 | 789646.3.253_9_24.peg or 789646.3.254_9.peg | -
precorrin-4 C11-methyltransferase | S-Adenosyl-L-methionine + Precorrin 4 → S-Adenosyl-L-homocysteine + proton + Precorrin 5 | cytosol | 2.1.1.133 | 789646.3.255.peg | -
precorrin-6A reductase | proton + Nicotinamide adenine dinucleotide phosphate - reduced + Precorrin 6A → Nicotinamide adenine dinucleotide phosphate + Precorrin 6B | cytosol | 1.3.1.54 | 789646.3.252_15.peg | -
precorrin-6Y C5,15-methyltransferase (decarboxylating) | 2 S-Adenosyl-L-methionine + Precorrin 6B → 2 S-Adenosyl-L-homocysteine + Carbon dioxide + 2 proton + Precorrin 8 | cytosol | 2.1.1.132 | 789646.3.256_17.peg | -
precorrin-8X methylmutase | proton + Precorrin 8 → Hydrogenobyrinate | cytosol | 5.4.1.2 | 789646.3.253_9_24.peg or 789646.3.259_24.peg | -
Hydrogenobyrinate  <=> Hydrogenobyrinate a,c diamide | 2 ATP + 2 L-glutamine + Water + Hydrogenobyrinate → 2 ADP + 2 L-glutamate + proton + Hydrogenobyrinate a,c diamide + Diphosphate | cytosol | 6.3.5.9, 6.3.5.11 | 789646.3.261_27.peg | -
alpha-ribazole 5-phosphate phosphatase | N1-(5-Phospho-alpha-D-ribosyl)-5,6-dimethylbenzimidazole + Water → hydrogenphosphate + N1-(alpha-D-ribosyl)-5,6-dimethylbenzimidazole | cytosol | 3.1.3.- | SEEN188_RS38545 | -